Lactobacillus reuteri strain UBA625 (Tjmoutinho/Lactobacillus): alpha-Linolenic acid metabolism
Organism: Limosilactobacillus reuteri
3 reactions and 1 gene.
The model file names no subsystems; reactions are grouped by the subsystem or pathway that their identifiers have in BiGG, VMH, KEGG or MetaCyc, so a group may be only a fragment of its pathway.

1. rxn07680, EC 1.1.1.211, 1.1.1.35
   NAD + 3-Hydroxy-OPC8-CoA ⇌ NADH + H+ + 3-Oxo-OPC8-CoA  (cytosol)
   Genes: 1598_._348_._peg_._1256

2. rxn07688, EC 1.1.1.211, 1.1.1.35
   NAD + 3-Hydroxy-OPC4-CoA ⇌ NADH + H+ + 3-Oxo-OPC4-CoA  (cytosol)
   Genes: 1598_._348_._peg_._1256

3. rxn07684, EC 1.1.1.211, 1.1.1.35
   NAD + 3-Hydroxy-OPC6-CoA ⇌ NADH + H+ + 3-Oxo-OPC6-CoA  (cytosol)
   Genes: 1598_._348_._peg_._1256